A KEGG organism pathway
Organism: Vibrio sp. NTOU-M3 (Prokaryotes > Bacteria > other Gammaproteobacteria > Vibrio)
The steps and any description are KEGG's general ones. This genome's genes are matched to them by orthology.
Only part of this genome's gene assignments is listed here.

Reactions
  Links L-Aspartate 4-semialdehyde and L-2,4-Diaminobutanoate. L-Glutamate + L-Aspartate 4-semialdehyde <=> 2-Oxoglutarate + L-2,4-Diaminobutanoate (R06977, EC 2.6.1.76). Catalysed by diaminobutyrate-2-oxoglutarate transaminase: AB2S62_08395, ectB (AB2S62_20505).

The pathway described above: Biosynthesis of various siderophores - Vibrio sp. NTOU-M3
KEGG pathway vio00975
Class: Metabolism > Biosynthesis of other secondary metabolites
